One subsystem of reconstructor (mishakula-group/BioEMMA_article), a genome-scale metabolic model of an organism or community that the file does not name: 33 reactions and 40 genes.
The model file names no subsystems; reactions are grouped by the subsystem or pathway that their identifiers have in BiGG, VMH, KEGG or MetaCyc, so a group may be only a fragment of its pathway.

1. ATP:cobinamide Cobeta-adenosyltransferase, EC 2.5.1.17
   Cobinamide + ATP <=> Triphosphate + Adenosyl cobinamide  (cytosol)
   Genes: eco:b1270

2. ATP:cob(I)yrinic acid-a,c-diamide Cobeta-adenosyltransferase, EC 2.5.1.17
   Cob(I)yrinate diamide + ATP <=> Adenosyl cobyrinate diamide + Triphosphate  (cytosol)
   Genes: eco:b1270

3. Atp:Cob(I)Alamin Co-Beta-Adenosyltransferase, EC 2.5.1.17
   Cbl + ATP <=> Calomide + Triphosphate  (cytosol)
   Genes: eco:b1270 or eco:b2459

4. Cobs, EC 2.7.8.26
   alpha-Ribazole + Adenosylcobinamide-GDP <=> H+ + GMP + Calomide  (cytosol)
   Genes: eco:b1992

5. adenosylcobyric acid:(R)-1-aminopropan-2-ol ligase (ADP-forming), EC 6.3.1.10
   1-Aminopropan-2-ol + ATP + Adenosylcobyric acid <=> ADP + Phosphate + H+ + Adenosyl cobinamide  (cytosol)
   Genes: thv:ADU37_CDS17790 or rso:RSc2392

6. rxn04413, EC 2.7.1.156
   GTP + Adenosyl cobinamide <=> GDP + H+ + Adenosyl cobinamide phosphate  (cytosol)
   Genes: eco:b1993

7. Adenosylcobinamide-Phosphate Synthase, EC 6.3.1.10
   (R)-1-Aminopropan-2-yl phosphate + Adenosylcobyric acid + ATP <=> Adenosyl cobinamide phosphate + ADP + Phosphate + H+  (cytosol)
   Genes: thv:ADU37_CDS17790 or rso:RSc2392

8. Adenosyl cobinamide phosphate guanyltransferase, EC 2.7.7.62
   GTP + Adenosyl cobinamide phosphate <=> PPi + Adenosylcobinamide-GDP  (cytosol)
   Genes: eco:b1993

9. Adenosyl cobinamide kinase, EC 2.7.1.156
   ATP + Adenosyl cobinamide <=> ADP + H+ + Adenosyl cobinamide phosphate  (cytosol)
   Genes: eco:b1993

10. Ferroxidase, Iron Ii:Oxygen Oxidoreductase, EC 1.16.3.1
   O2 + 4 H+ + 4 Fe2+ <=> 4 fe3 + 2 H2O  (cytosol)
   Genes: txi:TH3_14525 or aef:GEV26_12440 or eco:b3336

11. Bilirubin:oxygen oxidoreductase, EC 1.3.3.5
   2 Bilirubin + O2 => 2 Biliverdin + 2 H2O  (cytosol)
   Genes: pue:FV140_01735

12. Precorrin 5 <=> Precorrin 6X, EC 2.1.1.152
   Precorrin 5 + H2O + S-Adenosyl-L-methionine <=> Precorrin 6A + S-Adenosyl-homocysteine + Acetate + 2 H+  (cytosol)
   Genes: mbry:B1812_16085

13. Uroporphyrinogen Methyltransferase, EC 2.1.1.107
   2 S-Adenosyl-L-methionine + UroporphyrinogenIII <=> 2 S-Adenosyl-homocysteine + H+ + Precorrin 2  (cytosol)
   Genes: mcun:NCTC10297_01190 or eco:b3368 or eco:b3803

14. S-Adenosyl-L-Methionine:Cobalt-Precorrin-5B (C1)-Methyltransferase, EC 2.1.1.195
   Cobalt-precorrin 5B + S-Adenosyl-L-methionine <=> Cobalt-precorrin 6 + S-Adenosyl-homocysteine + H+  (cytosol)
   Genes: pth:PTH_0951 or fpra:CG447_11805 or fpa:FPR_29210 or fpr:FP2_02770

15. S-Adenosyl-L-Methionine:1-Precorrin-6Y C5,15-Methyltransferase (C-12-Decarboxylating), EC 2.1.1.132
   Precorrin 6B + 2 S-Adenosyl-L-methionine <=> Precorrin 8 + CO2 + 2 S-Adenosyl-homocysteine + 2 H+  (cytosol)
   Genes: pmad:BAY61_06095

16. S-Adenosyl-L-methionine:uroporphyrin-III C-methyltransferase, EC 1.3.1.76
   Precorrin 2 + NAD <=> Sirohydrochlorin + NADH + 2 H+  (cytosol)
   Genes: mcun:NCTC10297_01190 or eco:b3368

17. Sirohydrochlorin Ferrochelatase, EC 4.99.1.4
   Sirohydrochlorin + Fe2+ <=> Siroheme + 2 H+  (cytosol)
   Genes: mcun:NCTC10297_01190 or eco:b3368

18. Anaerobic Cobalt Chelatase, EC 4.99.1.3
   Co2+ + Sirohydrochlorin <=> Cobalt-precorrin 2 + 2 H+  (cytosol)
   Genes: kal:KALB_1452

19. RXN-10642, EC 4.1.1.37
   UroporphyrinogenI + 4 H+ => CoproporphyrinogenI + 4 CO2  (cytosol)
   Genes: eco:b3997

20. NADH:cob(III)alamine oxidoreductase, EC 1.16.1.3
   2 Vitamin B12r + 2 H2O + NAD + H+ <=> 2 Aquacobalamin + NADH  (cytosol)
   Genes: eco:b3844

21. (S)-4-Amino-5-oxopentanoate 4,5-aminomutase, EC 5.4.3.8
   L-Glutamate1-semialdehyde <=> 5-Aminolevulinate  (cytosol)
   Genes: snr:SNOUR_37845 or eco:b0154

22. 5-Aminolevulinate hydro-lyase(adding 5-aminolevulinate and, EC 4.2.1.24
   2 5-Aminolevulinate => 2 H2O + H+ + Porphobilinogen  (cytosol)
   Genes: eco:b0369

23. (4-[2-carboxyethyl]-3-[carboxymethyl]pyrrol-2-yl)methyltransferase (hydrolysing), EC 2.5.1.61, 4.3.1.8
   4 Porphobilinogen + H2O => 4 NH3 + Hydroxymethylbilane  (cytosol)
   Genes: ecx:EcHS_A4025

24. Hydroxymethylbilane hydro-lyase(cyclizing), EC 4.2.1.75
   Hydroxymethylbilane <=> UroporphyrinogenIII + H2O  (cytosol)
   Genes: cai:Caci_6178 or eco:b3804

25. Uroporphyrinogen Iii Decarboxylase, EC 4.1.1.37
   4 H+ + UroporphyrinogenIII => 4 CO2 + CoproporphyrinogenIII  (cytosol)
   Genes: eco:b3997

26. Coproporphyrinogen-Iii:S-Adenosyl-L-Methionine Oxidoreductase(Decarboxylating), EC 1.3.98.3, 1.3.99.22
   2 S-Adenosyl-L-methionine + CoproporphyrinogenIII <=> ProtoporphyrinogenIX + 2 5'-Deoxyadenosine + 2 CO2 + 2 L-Methionine  (cytosol)
   Genes: slp:Slip_0773 or eco:b3867 or cap:CLDAP_23350

27. protoporphyrinogen IX:menaquinone oxidoreductase, EC 1.3.5.3
   ProtoporphyrinogenIX + 3 mql7 <=> Protoporphyrin + 3 Menaquinol  (cytosol)
   Genes: eco:b3850

28. FCLT, EC 4.99.1.1
   Protoporphyrin + Fe2+ <=> Heme + 2 H+  (cytosol)
   Genes: eco:b0475

29. Heme O Biosynthesis, EC 2.5.1.-
   H2O + Heme + Farnesyldiphosphate <=> hemeO + PPi + H+  (cytosol)
   Genes: eco:b0428

30. Magnesium-protoporphyrin IX chelatase, EC 6.6.1.1
   Mg + H2O + ATP + Protoporphyrin <=> Mg-protoporphyrin IX + ADP + Phosphate + 3 H+  (cytosol)
   Genes: paut:Pdca_14000 or sta:STHERM_c13550

31. Coproporphyrinogen Iii Oxidase, EC 1.3.3.3
   O2 + 2 H+ + CoproporphyrinogenIII => 2 H2O + 2 CO2 + ProtoporphyrinogenIX  (cytosol)
   Genes: eco:b2436

32. CobT, EC 2.4.2.21
   Dimethylbenzimidazole + Nicotinate ribonucleotide <=> alpha-Ribazole 5'-phosphate + H+ + Niacin  (cytosol)
   Genes: bpsa:BBU_1201 or eco:b1991

33. alpha-ribazole 5-phosphate phosphatase, EC 3.1.3.73
   H2O + alpha-Ribazole 5'-phosphate => Phosphate + alpha-Ribazole  (cytosol)
   Genes: eco:b0638

Subsystem: Porphyrin and chlorophyll metabolism